One subsystem of AGORA2 Bacillus cereus MSX A12, a genome-scale metabolic model of Bacillus cereus MSX A12, version 2.01: 19 reactions and 10 genes.

1. alpha-amino acid:NAD+ oxidoreductase (deaminating)
   alpha-Amino acid + Water + Nicotinamide adenine dinucleotide <=> 2-Oxocarboxylate + Nicotinamide adenine dinucleotide - reduced + Ammonium  (cytosol)
   Genes: II7_RS00480 or WP_001162675.1

2. Hydrolysis of L-alanyl-L-aspartate, EC 3.4.11.23
   L-alanyl-L-aspartate + Water <=> L-alanine + L-aspartate  (cytosol)
   Genes: (II7_RS29420 or II7_RS13195 or II7_RS29025 or WP_000628426.1) or II7_RS25575 or (II7_RS00310 or II7_RS02290) or II7_RS09155

3. Hydrolysis of L-alanyl-L-glutamine, EC 3.4.11.23
   L-alanyl-L-glutamine + Water <=> L-alanine + L-glutamine  (cytosol)
   Genes: (WP_000628426.1 or II7_RS29025 or II7_RS29420 or II7_RS13195) or II7_RS25575 or (II7_RS00310 or II7_RS02290) or II7_RS09155

4. Hydrolysis of L-alanyl-L-glutamate, EC 3.4.11.23
   L-alanyl-L-glutamate + Water <=> L-alanine + L-glutamate  (cytosol)
   Genes: (II7_RS13195 or II7_RS29420 or II7_RS29025 or WP_000628426.1) or II7_RS25575 or (II7_RS02290 or II7_RS00310) or II7_RS09155

5. Hydrolysis of L-alanylglycine, EC 3.4.11.23
   L-alanylglycine + Water <=> L-alanine + Glycine  (cytosol)
   Genes: (WP_000628426.1 or II7_RS29025 or II7_RS29420 or II7_RS13195) or II7_RS25575 or (II7_RS00310 or II7_RS02290) or II7_RS09155

6. Hydrolysis of L-alanyl-L-histidine, EC 3.4.11.23
   L-alanyl-L-histidine + Water <=> L-alanine + L-histidine  (cytosol)
   Genes: (WP_000628426.1 or II7_RS29420 or II7_RS29025 or II7_RS13195) or II7_RS25575 or (II7_RS00310 or II7_RS02290) or II7_RS09155

7. Hydrolysis of L-alanyl-L-leucine, EC 3.4.11.23
   L-alanyl-L-leucine + Water <=> L-alanine + L-leucine  (cytosol)
   Genes: (WP_000628426.1 or II7_RS13195 or II7_RS29420 or II7_RS29025) or II7_RS25575 or (II7_RS02290 or II7_RS00310) or II7_RS09155

8. Hydrolysis of L-alanyl-L-threonine, EC 3.4.11.23
   L-alanyl-L-threonine + Water <=> L-alanine + L-threonine  (cytosol)
   Genes: (II7_RS13195 or II7_RS29420 or II7_RS29025 or WP_000628426.1) or II7_RS25575 or (II7_RS02290 or II7_RS00310) or II7_RS09155

9. Hydrolysis of L-methionyl-L-alanine, EC 3.4.11.23
   Water + L-methionyl-L-alanine <=> L-alanine + L-methionine  (cytosol)
   Genes: (II7_RS29025 or II7_RS29420 or II7_RS13195 or WP_000628426.1) or II7_RS25575 or (II7_RS00310 or II7_RS02290) or II7_RS09155

10. Hydrolysis of Glycyl-L-methionine, EC 3.4.11.23
   Glycyl-L-methionine + Water <=> Glycine + L-methionine  (cytosol)
   Genes: (WP_000628426.1 or II7_RS13195 or II7_RS29420 or II7_RS29025) or II7_RS25575 or (II7_RS00310 or II7_RS02290) or II7_RS09155

11. Hydrolysis of Glycyl-L-asparagine, EC 3.4.11.23
   Glycyl-L-asparagine + Water <=> L-asparagine + Glycine  (cytosol)
   Genes: (II7_RS29420 or II7_RS29025 or II7_RS13195 or WP_000628426.1) or II7_RS25575 or (II7_RS02290 or II7_RS00310) or II7_RS09155

12. Hydrolysis of Glycyl-L-aspartate, EC 3.4.11.23
   Glycyl-L-aspartate + Water <=> L-aspartate + Glycine  (cytosol)
   Genes: (II7_RS29420 or II7_RS29025 or II7_RS13195 or WP_000628426.1) or II7_RS25575 or (II7_RS00310 or II7_RS02290) or II7_RS09155

13. Hydrolysis of Glycyl-L-glutamine, EC 3.4.11.23
   Glycyl-L-glutamine + Water <=> L-glutamine + Glycine  (cytosol)
   Genes: (WP_000628426.1 or II7_RS13195 or II7_RS29420 or II7_RS29025) or II7_RS25575 or (II7_RS00310 or II7_RS02290) or II7_RS09155

14. Hydrolysis of Glycyl-L-glutamate, EC 3.4.11.23
   Glycyl-L-glutamate + Water <=> L-glutamate + Glycine  (cytosol)
   Genes: (WP_000628426.1 or II7_RS29420 or II7_RS29025 or II7_RS13195) or II7_RS25575 or (II7_RS00310 or II7_RS02290) or II7_RS09155

15. Hydrolysis of Glycylleucine, EC 3.4.11.2
   Glycylleucine + Water <=> Glycine + L-leucine  (cytosol)
   Genes: (II7_RS29420 or II7_RS29025 or II7_RS13195 or WP_000628426.1) or II7_RS25575 or (II7_RS00310 or II7_RS02290) or II7_RS09155

16. Hydrolysis of Glycylphenylalanine, EC 3.4.11.2
   Glycylphenylalanine + Water <=> Glycine + L-phenylalanine  (cytosol)
   Genes: (II7_RS29025 or II7_RS29420 or II7_RS13195 or WP_000628426.1) or II7_RS25575 or (II7_RS02290 or II7_RS00310) or II7_RS09155

17. Hydrolysis of Prolylglycine, EC 3.4.13.18
   Glycylproline + Water <=> Glycine + L-proline  (cytosol)
   Genes: (WP_000628426.1 or II7_RS29420 or II7_RS29025 or II7_RS13195) or II7_RS25575 or (II7_RS00310 or II7_RS02290) or II7_RS09155

18. Hydrolysis of Glycyl-L-tyrosine, EC 3.4.11.23
   Glycyl-L-tyrosine + Water <=> Glycine + L-tyrosine  (cytosol)
   Genes: (II7_RS13195 or II7_RS29420 or II7_RS29025 or WP_000628426.1) or II7_RS25575 or (II7_RS02290 or II7_RS00310) or II7_RS09155

19. Gly-Cys aminopeptidase
   Gly-Cys + Water => L-cysteine + Glycine  (cytosol)
   Genes: (II7_RS29420 or II7_RS29025 or II7_RS13195 or WP_000628426.1) or II7_RS25575 or (II7_RS00310 or II7_RS02290) or II7_RS09155

Genes: II7_RS00480, WP_001162675.1, II7_RS29420, II7_RS13195, II7_RS29025, WP_000628426.1, II7_RS25575, II7_RS00310, II7_RS02290, II7_RS09155

Subsystem: Peptide metabolism